AGORA2 Cutibacterium acnes HL059PA2: Fatty acid synthesis
Organism: Cutibacterium acnes HL059PA2
117 reactions and 11 genes.

reaction | equation | compartment | EC | gene rule | PMID
2-methylpropionyl-ACPmalonyl-[acyl-carrier-protein] C-acyltransferase (decarboxylating) | 2-methylpropionyl-ACP,isobutyryl-ACP + H+ + Malonyl-[acyl-carrier protein] => 4-methyl-3-oxo-pentanoyl-ACP + acyl carrier protein + CO2 | cytosol | 2.3.1.41 | HMPREF9590_RS03535 and HMPREF9590_RS03525 | -
4-methyl-3-oxo-pentanoyl-ACPNADP+ oxidoreductase | 4-methyl-3-oxo-pentanoyl-ACP + H+ + NADPH <=> 4-methyl-3-hydroxy-pentanoyl-ACP + NADP+ | cytosol | 1.1.1.100 | HMPREF9590_RS06155 or HMPREF9590_RS00290 or HMPREF9590_RS07670 | -
3-methylbutanoyl-ACPmalonyl-[acyl-carrier-protein] C-acyltransferase (decarboxylating) | 3-methylbutanoyl-ACP,isovaleryl-ACP + H+ + Malonyl-[acyl-carrier protein] => 5-methyl-3-oxo-hexanoyl-ACP + acyl carrier protein + CO2 | cytosol | 2.3.1.41 | HMPREF9590_RS03525 and HMPREF9590_RS03535 | -
5-methyl-3-oxo-hexanoyl-ACPNADP+ oxidoreductase | 5-methyl-3-oxo-hexanoyl-ACP + H+ + NADPH <=> 5-methyl-3-hydroxy-hexanoyl-ACP + NADP+ | cytosol | 1.1.1.100 | HMPREF9590_RS07670 or HMPREF9590_RS00290 or HMPREF9590_RS06155 | -
5-methyl-3-hydroxy-hexanoyl-ACP hydro-lyase | 5-methyl-3-hydroxy-hexanoyl-ACP => 5-methyl-trans-hex-2-enoyl-ACP + H2O | cytosol | 4.2.1.59 | - | -
5-methyl-trans-hex-2-enoyl-ACPNAD+ oxidoreductase (A-specific) | 5-methyl-trans-hex-2-enoyl-ACP + H+ + NADH => 5-methyl-hexanoyl-ACP + NAD+ | cytosol | 1.3.1.9 | HMPREF9590_RS06150 | -
5-methyl-hexanoyl-ACPmalonyl-[acyl-carrier-protein] C-acyltransferase (decarboxylating) | 5-methyl-hexanoyl-ACP + H+ + Malonyl-[acyl-carrier protein] => 7-methyl-3-oxo-octanoyl-ACP + acyl carrier protein + CO2 | cytosol | 2.3.1.41 | HMPREF9590_RS03535 and HMPREF9590_RS03525 | -
7-methyl-3-oxo-octanoyl-ACPNADP+ oxidoreductase | 7-methyl-3-oxo-octanoyl-ACP + H+ + NADPH <=> 7-methyl-3-hydroxy-octanoyl-ACP + NADP+ | cytosol | 1.1.1.100 | HMPREF9590_RS07670 or HMPREF9590_RS00290 or HMPREF9590_RS06155 | -
7-methyl-3-hydroxy-octanoyl-ACP hydro-lyase | 7-methyl-3-hydroxy-octanoyl-ACP => 7-methyl-trans-oct-2-enoyl-ACP + H2O | cytosol | 4.2.1.59 | - | -
7-methyl-trans-oct-2-enoyl-ACPNAD+ oxidoreductase (A-specific) | 7-methyl-trans-oct-2-enoyl-ACP + H+ + NADH => 7-methyl-octanoyl-ACP + NAD+ | cytosol | 1.3.1.9 | HMPREF9590_RS06150 | -
7-methyl-octanoyl-ACPmalonyl-[acyl-carrier-protein] C-acyltransferase (decarboxylating) | 7-methyl-octanoyl-ACP + H+ + Malonyl-[acyl-carrier protein] => 9-methyl-3-oxo-decanoyl-ACP + acyl carrier protein + CO2 | cytosol | 2.3.1.41 | HMPREF9590_RS03535 and HMPREF9590_RS03525 | -
9-methyl-3-oxo-decanoyl-ACPNADP+ oxidoreductase | 9-methyl-3-oxo-decanoyl-ACP + H+ + NADPH <=> 9-methyl-3-hydroxy-decanoyl-ACP + NADP+ | cytosol | 1.1.1.100 | HMPREF9590_RS00290 or HMPREF9590_RS07670 or HMPREF9590_RS06155 | -
9-methyl-3-hydroxy-decanoyl-ACP hydro-lyase | 9-methyl-3-hydroxy-decanoyl-ACP => 9-methyl-trans-dec-2-enoyl-ACP + H2O | cytosol | 4.2.1.59 | - | -
9-methyl-trans-dec-2-enoyl-ACPNAD+ oxidoreductase (A-specific) | 9-methyl-trans-dec-2-enoyl-ACP + H+ + NADH => 9-methyl-decanoyl-ACP + NAD+ | cytosol | 1.3.1.9 | HMPREF9590_RS06150 | -
9-methyl-decanoyl-ACPmalonyl-[acyl-carrier-protein] C-acyltransferase (decarboxylating) | 9-methyl-decanoyl-ACP + H+ + Malonyl-[acyl-carrier protein] => 11-methyl-3-oxo-dodecanoyl-ACP + acyl carrier protein + CO2 | cytosol | 2.3.1.41 | HMPREF9590_RS03525 and HMPREF9590_RS03535 | -
11-methyl-3-oxo-dodecanoyl-ACPNADP+ oxidoreductase | 11-methyl-3-oxo-dodecanoyl-ACP + H+ + NADPH <=> 11-methyl-3-hydroxy-dodecanoyl-ACP + NADP+ | cytosol | 1.1.1.100 | HMPREF9590_RS06155 or HMPREF9590_RS07670 or HMPREF9590_RS00290 | -
11-methyl-3-hydroxy-dodecanoyl-ACP hydro-lyase | 11-methyl-3-hydroxy-dodecanoyl-ACP => 11-methyl-trans-dodec-2-enoyl-ACP + H2O | cytosol | 4.2.1.59 | - | -
11-methyl-trans-dodec-2-enoyl-ACPNAD+ oxidoreductase (A-specific) | 11-methyl-trans-dodec-2-enoyl-ACP + H+ + NADH => 11-methyl-dodecanoyl-ACP + NAD+ | cytosol | 1.3.1.9 | HMPREF9590_RS06150 | -
11-methyl-dodecanoyl-ACPmalonyl-[acyl-carrier-protein] C-acyltransferase (decarboxylating) | 11-methyl-dodecanoyl-ACP + H+ + Malonyl-[acyl-carrier protein] => 13-methyl-3-oxo-tetra-decanoyl-ACP + acyl carrier protein + CO2 | cytosol | 2.3.1.41 | HMPREF9590_RS03525 and HMPREF9590_RS03535 | -
13-methyl-3-oxo-tetra-decanoyl-ACPNADP+ oxidoreductase | 13-methyl-3-oxo-tetra-decanoyl-ACP + H+ + NADPH <=> 13-methyl-3-hydroxy-tetra-decanoyl-ACP + NADP+ | cytosol | 1.1.1.100 | HMPREF9590_RS06155 or HMPREF9590_RS00290 or HMPREF9590_RS07670 | -
13-methyl-3-hydroxy-tetra-decanoyl-ACP hydro-lyase | 13-methyl-3-hydroxy-tetra-decanoyl-ACP => 13-methyl-trans-tetra-dec-2-enoyl-ACP + H2O | cytosol | 4.2.1.59 | - | -
13-methyl-trans-tetra-dec-2-enoyl-ACPNAD+ oxidoreductase (A-specific) | 13-methyl-trans-tetra-dec-2-enoyl-ACP + H+ + NADH => 13-methyl-tetra-decanoyl-ACP + NAD+ | cytosol | 1.3.1.9 | HMPREF9590_RS06150 | -
13-methyl-tetra-decanoyl-ACPmalonyl-[acyl-carrier-protein] C-acyltransferase (decarboxylating) | 13-methyl-tetra-decanoyl-ACP + H+ + Malonyl-[acyl-carrier protein] => 15-methyl-3-oxo-hexa-decanoyl-ACP + acyl carrier protein + CO2 | cytosol | 2.3.1.41 | HMPREF9590_RS03535 and HMPREF9590_RS03525 | -
15-methyl-3-oxo-hexa-decanoyl-ACPNADP+ oxidoreductase | 15-methyl-3-oxo-hexa-decanoyl-ACP + H+ + NADPH <=> 15-methyl-3-hydroxy-hexa-decanoyl-ACP + NADP+ | cytosol | 1.1.1.100 | HMPREF9590_RS07670 or HMPREF9590_RS00290 or HMPREF9590_RS06155 | -
15-methyl-3-hydroxy-hexa-decanoyl-ACP hydro-lyase | 15-methyl-3-hydroxy-hexa-decanoyl-ACP => 15-methyl-trans-hexa-dec-2-enoyl-ACP + H2O | cytosol | 4.2.1.59 | - | -
15-methyl-trans-hexa-dec-2-enoyl-ACPNAD+ oxidoreductase (A-specific) | 15-methyl-trans-hexa-dec-2-enoyl-ACP + H+ + NADH => 15-methyl-hexa-decanoyl-ACP + NAD+ | cytosol | 1.3.1.9 | HMPREF9590_RS06150 | -
4-methyl-3-oxo-hexanoyl-ACPmalonyl-[acyl-carrier-protein] C-acyltransferase (decarboxylating) | 2-methylbutanoyl-ACP,2-methylbutyryl-ACP + H+ + Malonyl-[acyl-carrier protein] => 4-methyl-3-oxo-hexanoyl-ACP + acyl carrier protein + CO2 | cytosol | 2.3.1.41 | HMPREF9590_RS03525 and HMPREF9590_RS03535 | -
4-methyl-3-oxo-hexanoyl-ACPNADP+ oxidoreductase | 4-methyl-3-oxo-hexanoyl-ACP + H+ + NADPH <=> 4-methyl-3-hydroxy-hexanoyl-ACP + NADP+ | cytosol | 1.1.1.100 | HMPREF9590_RS00290 or HMPREF9590_RS07670 or HMPREF9590_RS06155 | -
4-methyl-3-hydroxy-hexanoyl-ACP hydro-lyase | 4-methyl-3-hydroxy-hexanoyl-ACP => 4-methyl-trans-hex-2-enoyl-ACP + H2O | cytosol | 4.2.1.59 | - | -
4-methyl-trans-hex-2-enoyl-ACPNAD+ oxidoreductase (A-specific) | 4-methyl-trans-hex-2-enoyl-ACP + H+ + NADH => 4-methyl-hexanoyl-ACP + NAD+ | cytosol | 1.3.1.9 | HMPREF9590_RS06150 | -
4-methyl-hexanoyl-ACPmalonyl-[acyl-carrier-protein] C-acyltransferase (decarboxylating) | 4-methyl-hexanoyl-ACP + H+ + Malonyl-[acyl-carrier protein] => 6-methyl-3-oxo-octanoyl-ACP + acyl carrier protein + CO2 | cytosol | 2.3.1.41 | HMPREF9590_RS03525 and HMPREF9590_RS03535 | -
6-methyl-3-oxo-octanoyl-ACPNADP+ oxidoreductase | 6-methyl-3-oxo-octanoyl-ACP + H+ + NADPH <=> 6-methyl-3-hydroxy-octanoyl-ACP + NADP+ | cytosol | 1.1.1.100 | HMPREF9590_RS06155 or HMPREF9590_RS07670 or HMPREF9590_RS00290 | -
6-methyl-3-hydroxy-octanoyl-ACP hydro-lyase | 6-methyl-3-hydroxy-octanoyl-ACP => 6-methyl-trans-oct-2-enoyl-ACP + H2O | cytosol | 4.2.1.59 | - | -
6-methyl-trans-oct-2-enoyl-ACPNAD+ oxidoreductase (A-specific) | 6-methyl-trans-oct-2-enoyl-ACP + H+ + NADH => 6-methyl-octanoyl-ACP + NAD+ | cytosol | 1.3.1.9 | HMPREF9590_RS06150 | -
6-methyl-octanoyl-ACPmalonyl-[acyl-carrier-protein] C-acyltransferase (decarboxylating) | 6-methyl-octanoyl-ACP + H+ + Malonyl-[acyl-carrier protein] => 8-methyl-3-oxo-decanoyl-ACP + acyl carrier protein + CO2 | cytosol | 2.3.1.41 | HMPREF9590_RS03525 and HMPREF9590_RS03535 | -
8-methyl-3-oxo-decanoyl-ACPNADP+ oxidoreductase | 8-methyl-3-oxo-decanoyl-ACP + H+ + NADPH <=> 8-methyl-3-hydroxy-decanoyl-ACP + NADP+ | cytosol | 1.1.1.100 | HMPREF9590_RS06155 or HMPREF9590_RS00290 or HMPREF9590_RS07670 | -
8-methyl-3-hydroxy-decanoyl-ACP hydro-lyase | 8-methyl-3-hydroxy-decanoyl-ACP => 8-methyl-trans-dec-2-enoyl-ACP + H2O | cytosol | 4.2.1.59 | - | -
8-methyl-trans-dec-2-enoyl-ACPNAD+ oxidoreductase (A-specific) | 8-methyl-trans-dec-2-enoyl-ACP + H+ + NADH => 8-methyl-decanoyl-ACP + NAD+ | cytosol | 1.3.1.9 | HMPREF9590_RS06150 | -
8-methyl-decanoyl-ACPmalonyl-[acyl-carrier-protein] C-acyltransferase (decarboxylating) | 8-methyl-decanoyl-ACP + H+ + Malonyl-[acyl-carrier protein] => 10-methyl-3-oxo-dodecanoyl-ACP + acyl carrier protein + CO2 | cytosol | 2.3.1.41 | HMPREF9590_RS03525 and HMPREF9590_RS03535 | -
10-methyl-3-oxo-dodecanoyl-ACPNADP+ oxidoreductase | 10-methyl-3-oxo-dodecanoyl-ACP + H+ + NADPH <=> 10-methyl-3-hydroxy-dodecanoyl-ACP + NADP+ | cytosol | 1.1.1.100 | HMPREF9590_RS00290 or HMPREF9590_RS07670 or HMPREF9590_RS06155 | -
10-methyl-3-hydroxy-dodecanoyl-ACP hydro-lyase | 10-methyl-3-hydroxy-dodecanoyl-ACP => 10-methyl-trans-dodec-2-enoyl-ACP + H2O | cytosol | 4.2.1.59 | - | -
10-methyl-trans-dodec-2-enoyl-ACPNAD+ oxidoreductase (A-specific) | 10-methyl-trans-dodec-2-enoyl-ACP + H+ + NADH => 10-methyl-dodecanoyl-ACP + NAD+ | cytosol | 1.3.1.9 | HMPREF9590_RS06150 | -
10-methyl-dodecanoyl-ACPmalonyl-[acyl-carrier-protein] C-acyltransferase (decarboxylating) | 10-methyl-dodecanoyl-ACP + H+ + Malonyl-[acyl-carrier protein] => 12-methyl-3-oxo-tetra-decanoyl-ACP + acyl carrier protein + CO2 | cytosol | 2.3.1.41 | HMPREF9590_RS03535 and HMPREF9590_RS03525 | -
12-methyl-3-oxo-tetra-decanoyl-ACPNADP+ oxidoreductase | 12-methyl-3-oxo-tetra-decanoyl-ACP + H+ + NADPH <=> 12-methyl-3-hydroxy-tetra-decanoyl-ACP + NADP+ | cytosol | 1.1.1.100 | HMPREF9590_RS00290 or HMPREF9590_RS07670 or HMPREF9590_RS06155 | -
12-methyl-3-hydroxy-tetra-decanoyl-ACP hydro-lyase | 12-methyl-3-hydroxy-tetra-decanoyl-ACP => 12-methyl-trans-tetra-dec-2-enoyl-ACP + H2O | cytosol | 4.2.1.59 | - | -
12-methyl-trans-tetra-dec-2-enoyl-ACPNAD+ oxidoreductase (A-specific) | 12-methyl-trans-tetra-dec-2-enoyl-ACP + H+ + NADH => 12-methyl-tetra-decanoyl-ACP + NAD+ | cytosol | 1.3.1.9 | HMPREF9590_RS06150 | -
12-methyl-tetra-decanoyl-ACPmalonyl-[acyl-carrier-protein] C-acyltransferase (decarboxylating) | 12-methyl-tetra-decanoyl-ACP + H+ + Malonyl-[acyl-carrier protein] => 14-methyl-3-oxo-hexa-decanoyl-ACP + acyl carrier protein + CO2 | cytosol | 2.3.1.41 | HMPREF9590_RS03535 and HMPREF9590_RS03525 | -
14-methyl-3-oxo-hexa-decanoyl-ACPNADP+ oxidoreductase | 14-methyl-3-oxo-hexa-decanoyl-ACP + H+ + NADPH <=> 14-methyl-3-hydroxy-hexa-decanoyl-ACP + NADP+ | cytosol | 1.1.1.100 | HMPREF9590_RS06155 or HMPREF9590_RS07670 or HMPREF9590_RS00290 | -
14-methyl-3-hydroxy-hexa-decanoyl-ACP hydro-lyase | 14-methyl-3-hydroxy-hexa-decanoyl-ACP => 14-methyl-trans-hexa-dec-2-enoyl-ACP + H2O | cytosol | 4.2.1.59 | - | -
14-methyl-trans-hexa-dec-2-enoyl-ACPNAD+ oxidoreductase (A-specific) | 14-methyl-trans-hexa-dec-2-enoyl-ACP + H+ + NADH => 14-methyl-hexa-decanoyl-ACP + NAD+ | cytosol | 1.3.1.9 | HMPREF9590_RS06150 | -
10-methyl-trans-undec-2-enoyl-ACPNAD+ oxidoreductase (A-specific) | 10-methyl-trans-undec-2-enoyl-ACP + H+ + NADH => 10-methyl-undecanoyl-ACP + NAD+ | cytosol | 1.3.1.9 | HMPREF9590_RS06150 | -
10-methyl-undecanoyl-ACPmalonyl-[acyl-carrier-protein] C-acyltransferase (decarboxylating) | 10-methyl-undecanoyl-ACP + H+ + Malonyl-[acyl-carrier protein] => 12-methyl-3-oxo-tridecanoyl-ACP + acyl carrier protein + CO2 | cytosol | 2.3.1.41 | HMPREF9590_RS03535 and HMPREF9590_RS03525 | -
12-methyl-3-oxo-tridecanoyl-ACPNADP+ oxidoreductase | 12-methyl-3-oxo-tridecanoyl-ACP + H+ + NADPH <=> 12-methyl-3-hydroxy-tridecanoyl-ACP + NADP+ | cytosol | 1.1.1.100 | HMPREF9590_RS07670 or HMPREF9590_RS00290 or HMPREF9590_RS06155 | -
12-methyl-trans-tridec-2-enoyl-ACPNAD+ oxidoreductase (A-specific) | 12-methyl-trans-tridec-2-enoyl-ACP + H+ + NADH => 12-methyl-tridecanoyl-ACP + NAD+ | cytosol | 1.3.1.9 | HMPREF9590_RS06150 | -
12-methyl-tridecanoyl-ACPmalonyl-[acyl-carrier-protein] C-acyltransferase (decarboxylating) | 12-methyl-tridecanoyl-ACP + H+ + Malonyl-[acyl-carrier protein] => 14-methyl-3-oxo-pentadecanoyl-ACP + acyl carrier protein + CO2 | cytosol | 2.3.1.41 | HMPREF9590_RS03535 and HMPREF9590_RS03525 | -
14-methyl-3-oxo-pentadecanoyl-ACPNADP+ oxidoreductase | 14-methyl-3-oxo-pentadecanoyl-ACP + H+ + NADPH <=> 14-methyl-3-hydroxy-pentadecanoyl-ACP + NADP+ | cytosol | 1.1.1.100 | HMPREF9590_RS06155 or HMPREF9590_RS00290 or HMPREF9590_RS07670 | -
14-methyl-trans-pentadec-2-enoyl-ACPNAD+ oxidoreductase (A-specific) | 14-methyl-trans-pentadec-2-enoyl-ACP + H+ + NADH => 14-methyl-pentadecanoyl-ACP + NAD+ | cytosol | 1.3.1.9 | HMPREF9590_RS06150 | -
4-methyl-trans-pent-2-enoyl-ACPNAD+ oxidoreductase (A-specific) | 4-methyl-trans-pent-2-enoyl-ACP + H+ + NADH => 4-methyl-pentanoyl-ACP + NAD+ | cytosol | 1.3.1.9 | HMPREF9590_RS06150 | -
4-methyl-pentanoyl-ACPmalonyl-[acyl-carrier-protein] C-acyltransferase (decarboxylating) | 4-methyl-pentanoyl-ACP + H+ + Malonyl-[acyl-carrier protein] => 6-methyl-3-oxo-heptanoyl-ACP + acyl carrier protein + CO2 | cytosol | 2.3.1.41 | HMPREF9590_RS03525 and HMPREF9590_RS03535 | -
6-methyl-3-oxo-heptanoyl-ACPNADP+ oxidoreductase | 6-methyl-3-oxo-heptanoyl-ACP + H+ + NADPH <=> 6-methyl-3-hydroxy-heptanoyl-ACP + NADP+ | cytosol | 1.1.1.100 | HMPREF9590_RS06155 or HMPREF9590_RS07670 or HMPREF9590_RS00290 | -
6-methyl-trans-hept-2-enoyl-ACPNAD+ oxidoreductase (A-specific) | 6-methyl-trans-hept-2-enoyl-ACP + H+ + NADH => 6-methyl-heptanoyl-ACP + NAD+ | cytosol | 1.3.1.9 | HMPREF9590_RS06150 | -
6-methyl-heptanoyl-ACPmalonyl-[acyl-carrier-protein] C-acyltransferase (decarboxylating) | 6-methyl-heptanoyl-ACP + H+ + Malonyl-[acyl-carrier protein] => 8-methyl-3-oxo-nonanoyl-ACP + acyl carrier protein + CO2 | cytosol | 2.3.1.41 | HMPREF9590_RS03535 and HMPREF9590_RS03525 | -
8-methyl-3-oxo-nonanoyl-ACPNADP+ oxidoreductase | 8-methyl-3-oxo-nonanoyl-ACP + H+ + NADPH <=> 8-methyl-3-hydroxy-nonanoyl-ACP + NADP+ | cytosol | 1.1.1.100 | HMPREF9590_RS06155 or HMPREF9590_RS07670 or HMPREF9590_RS00290 | -
8-methyl-trans-non-2-enoyl-ACPNAD+ oxidoreductase (A-specific) | 8-methyl-trans-non-2-enoyl-ACP + H+ + NADH => 8-methyl-nonanoyl-ACP + NAD+ | cytosol | 1.3.1.9 | HMPREF9590_RS06150 | -
8-methyl-nonanoyl-ACPmalonyl-[acyl-carrier-protein] C-acyltransferase (decarboxylating) | 8-methyl-nonanoyl-ACP + H+ + Malonyl-[acyl-carrier protein] => 10-methyl-3-oxo-undecanoyl-ACP + acyl carrier protein + CO2 | cytosol | 2.3.1.41 | HMPREF9590_RS03535 and HMPREF9590_RS03525 | -
10-methyl-3-oxo-undecanoyl-ACPNADP+ oxidoreductase | 10-methyl-3-oxo-undecanoyl-ACP + H+ + NADPH <=> 10-methyl-3-hydroxy-undecanoyl-ACP + NADP+ | cytosol | 1.1.1.100 | HMPREF9590_RS07670 or HMPREF9590_RS00290 or HMPREF9590_RS06155 | -
3-hydroxyacyl-CoA dehydratase (3-hydroxybutanoyl-CoA) | (S)-3-hydroxybutanoyl-CoA(4-) <=> crotonoyl-CoA(4-) + H2O | cytosol | 4.2.1.17 | WP_002515985.1 | -
3-hydroxyacyl-CoA dehydratase (3-hydroxyisobutyryl-CoA) | 2-Methylprop-2-enoyl-CoA + H2O => (S)-3-Hydroxyisobutyryl-CoA | cytosol | 4.2.1.17 | WP_002515985.1 | -
3-hydroxyacyl-CoA dehydratase (3-hydroxyoctanoyl-CoA) | (S)-3-Hydroxyoctanoyl-CoA <=> H2O + trans-Oct-2-enoyl-CoA | cytosol | 4.2.1.17 | WP_002515985.1 | -
3-hydroxyacyl-CoA dehydratase (3-hydroxydecanoyl-CoA) | (S)-3-Hydroxydecanoyl-CoA <=> trans-Dec-2-enoyl-CoA + H2O | cytosol | 4.2.1.17 | WP_002515985.1 | -
3-hydroxyacyl-CoA dehydratase (3-hydroxydodecanoyl-CoA) | (S)-3-Hydroxydodecanoyl-CoA <=> trans-Dodec-2-enoyl-CoA + H2O | cytosol | 4.2.1.17 | WP_002515985.1 | -
3-hydroxyacyl-CoA dehydratase (3-hydroxytetradecanoyl-CoA) | (S)-3-Hydroxytetradecanoyl-CoA <=> H2O + trans-Tetradec-2-enoyl-CoA | cytosol | 4.2.1.17 | WP_002515985.1 | -
3-hydroxyacyl-CoA dehydratase (3-hydroxyhexadecanoyl-CoA) | (S)-3-Hydroxyhexadecanoyl-CoA <=> H2O + trans-Hexadec-2-enoyl-CoA | cytosol | 4.2.1.17 | WP_002515985.1 | -
2-Methylprop-2-enoyl-CoA (2-Methylbut-2-enoyl-CoA) | 2-methylcrotonoyl-CoA(4-) + H2O <=> (2S,3S)-3-hydroxy-2-methylbutanoyl-CoA(4-) | cytosol | 4.2.1.17 | WP_002515985.1 | -
Fatty-Acid- Coenzyme A Ligase (Tetradecanoate) | ATP + CoA + tetradecanoate (n-C14:0) => AMP + Diphosphate + Tetradecanoyl-CoA (n-C14:0CoA) | cytosol | 6.2.1.3 | HMPREF9590_RS12800 or HMPREF9590_RS06480 or HMPREF9590_RS12795 or HMPREF9590_RS09735 | -
C160 Fatty Acid Activation | ATP + CoA + Hexadecanoate (n-C16:0) => AMP + Palmitoyl-CoA (n-C16:0CoA) + Diphosphate | cytosol | 6.2.1.3 | HMPREF9590_RS12800 or HMPREF9590_RS06480 or HMPREF9590_RS09735 or HMPREF9590_RS12795 | -
Fatty-Acid- Coenzyme A Ligase (Hexadecenoate) | ATP + CoA + Hexadecenoate (n-C16:1) <=> AMP + Hexadecenoyl-CoA (n-C16:1CoA) + Diphosphate | cytosol | - | HMPREF9590_RS12800 or HMPREF9590_RS09735 or HMPREF9590_RS12795 or HMPREF9590_RS06480 | -
C180 Fatty Acid Activation | ATP + CoA + octadecanoate (n-C18:0) => AMP + Diphosphate + Stearoyl-CoA (n-C18:0CoA) | cytosol | 6.2.1.3 | HMPREF9590_RS06480 or HMPREF9590_RS09735 or HMPREF9590_RS12795 or HMPREF9590_RS12800 | -
C181 Fatty Acid Activation | ATP + CoA + octadecenoate (n-C18:1) => AMP + Octadecenoyl-CoA (n-C18:1CoA) + Diphosphate | cytosol | 6.2.1.3 | HMPREF9590_RS09735 or HMPREF9590_RS12795 or HMPREF9590_RS06480 or HMPREF9590_RS12800 | -
fatty-acid--CoA ligase (ANTEISO15) | ATP + CoA + Fatty acid (Anteiso-C15:0) <=> fa4coa,Anteiso-C15:0 CoA Anteisopentadecanoyl-CoA + AMP + Diphosphate | cytosol | 6.2.1.3 | HMPREF9590_RS12800 or HMPREF9590_RS06480 or HMPREF9590_RS12795 or HMPREF9590_RS09735 | -
fatty-acid--CoA ligase (ANTEISO17) | ATP + CoA + Fatty acid (Anteiso-C17:0) <=> fa12coa,Anteiso-C17:0 CoA Anteisoheptadecanoyl-CoA + AMP + Diphosphate | cytosol | 6.2.1.3 | HMPREF9590_RS09735 or HMPREF9590_RS12795 or HMPREF9590_RS06480 or HMPREF9590_RS12800 | -
fatty-acid--CoA ligase (ISO14) | ATP + CoA + Fatty acid (Iso-C14:0) <=> AMP + fa1coa,Iso-C14:0 CoA Isotetradecanoyl-CoA + Diphosphate | cytosol | 6.2.1.3 | HMPREF9590_RS06480 or HMPREF9590_RS09735 or HMPREF9590_RS12795 or HMPREF9590_RS12800 | -
fatty-acid--CoA ligase (ISO15) | ATP + CoA + Fatty acid (Iso-C15:0) <=> AMP + fa3coa,Iso-C15:0 CoA Isopentadecanoyl-CoA + Diphosphate | cytosol | 6.2.1.3 | HMPREF9590_RS12795 or HMPREF9590_RS09735 or HMPREF9590_RS06480 or HMPREF9590_RS12800 | -
fatty-acid--CoA ligase (ISO16) | ATP + CoA + Fatty acid (iso-C16:0) <=> AMP + fa6coa,Iso-C16:0 CoA Isohexadecanoyl-CoA + Diphosphate | cytosol | 6.2.1.3 | HMPREF9590_RS12795 or HMPREF9590_RS09735 or HMPREF9590_RS06480 or HMPREF9590_RS12800 | -
fatty-acid--CoA ligase (ISO17) | ATP + CoA + Fatty acid (Iso-C17:0) <=> AMP + fa11coa, Iso-C17:0 CoA Isoheptadecanoyl-CoA + Diphosphate | cytosol | 6.2.1.3 | HMPREF9590_RS06480 or HMPREF9590_RS12795 or HMPREF9590_RS09735 or HMPREF9590_RS12800 | -
beta-ketoacyl-ACP synthase | Acetyl-ACP + H+ + Malonyl-[acyl-carrier protein] => acyl carrier protein + Acetoacetyl-ACP + CO2 | cytosol | 2.3.1.41 | HMPREF9590_RS03525 and HMPREF9590_RS03535 | -
3-oxoacyl-[acyl-carrier-protein] reductase (n-C4:0) | Acetoacetyl-ACP + H+ + NADPH <=> (3R)-3-Hydroxyacyl-[acyl-carrier protein] + NADP+ | cytosol | 1.1.1.100 | HMPREF9590_RS06155 or HMPREF9590_RS00290 or HMPREF9590_RS07670 | -
3-hydroxyacyl-[acyl-carrier-protein] dehydratase (n-C4:0) | (3R)-3-Hydroxyacyl-[acyl-carrier protein] => But-2-enoyl-[acyl-carrier protein] + H2O | cytosol | 4.2.1.59 | - | -
enoyl-[acyl-carrier-protein] reductase (NADH) (n-C4:0) | But-2-enoyl-[acyl-carrier protein] + H+ + NADH => Butyryl-ACP (n-C4:0ACP) + NAD+ | cytosol | 1.3.1.9 | HMPREF9590_RS06150 | -
3-oxoacyl-[acyl-carrier-protein] synthase (n-C6:0) | Butyryl-ACP (n-C4:0ACP) + H+ + Malonyl-[acyl-carrier protein] => 3-Oxohexanoyl-[acyl-carrier protein] + acyl carrier protein + CO2 | cytosol | 2.3.1.41 | HMPREF9590_RS03525 and HMPREF9590_RS03535 | -
3-oxoacyl-[acyl-carrier-protein] reductase (n-C6:0) | 3-Oxohexanoyl-[acyl-carrier protein] + H+ + NADPH <=> (R)-3-Hydroxyhexanoyl-[acyl-carrier protein] + NADP+ | cytosol | 1.1.1.100 | HMPREF9590_RS06155 or HMPREF9590_RS07670 or HMPREF9590_RS00290 | -
3-hydroxyacyl-[acyl-carrier-protein] dehydratase (n-C6:0) | (R)-3-Hydroxyhexanoyl-[acyl-carrier protein] => H2O + trans-Hex-2-enoyl-[acyl-carrier protein] | cytosol | 4.2.1.59 | - | -
enoyl-[acyl-carrier-protein] reductase (NADH) (n-C6:0) | H+ + NADH + trans-Hex-2-enoyl-[acyl-carrier protein] => Hexanoyl-ACP (n-C6:0ACP) + NAD+ | cytosol | 1.3.1.9 | HMPREF9590_RS06150 | -
3-oxoacyl-[acyl-carrier-protein] synthase (n-C8:0) | H+ + Hexanoyl-ACP (n-C6:0ACP) + Malonyl-[acyl-carrier protein] => 3-Oxooctanoyl-[acyl-carrier protein] + acyl carrier protein + CO2 | cytosol | 2.3.1.41 | HMPREF9590_RS03525 and HMPREF9590_RS03535 | -
3-oxoacyl-[acyl-carrier-protein] reductase (n-C8:0) | 3-Oxooctanoyl-[acyl-carrier protein] + H+ + NADPH <=> (R)-3-Hydroxyoctanoyl-[acyl-carrier protein] + NADP+ | cytosol | 1.1.1.100 | HMPREF9590_RS00290 or HMPREF9590_RS07670 or HMPREF9590_RS06155 | -
3-hydroxyacyl-[acyl-carrier-protein] dehydratase (n-C8:0) | (R)-3-Hydroxyoctanoyl-[acyl-carrier protein] => H2O + trans-Oct-2-enoyl-[acyl-carrier protein] | cytosol | 4.2.1.59 | - | -
enoyl-[acyl-carrier-protein] reductase (NADH) (n-C8:0) | H+ + NADH + trans-Oct-2-enoyl-[acyl-carrier protein] => NAD+ + Octanoyl-ACP (n-C8:0ACP) | cytosol | 1.3.1.9 | HMPREF9590_RS06150 | -
3-oxoacyl-[acyl-carrier-protein] synthase (n-C10:0) | H+ + Malonyl-[acyl-carrier protein] + Octanoyl-ACP (n-C8:0ACP) => 3-Oxodecanoyl-[acyl-carrier protein] + acyl carrier protein + CO2 | cytosol | 2.3.1.41 | HMPREF9590_RS03535 and HMPREF9590_RS03525 | -
3-oxoacyl-[acyl-carrier-protein] reductase (n-C10:0) | 3-Oxodecanoyl-[acyl-carrier protein] + H+ + NADPH <=> (R)-3-Hydroxydecanoyl-[acyl-carrier protein] + NADP+ | cytosol | 1.1.1.100 | HMPREF9590_RS06155 or HMPREF9590_RS07670 or HMPREF9590_RS00290 | -
3-hydroxyacyl-[acyl-carrier-protein] dehydratase (n-C10:0) | (R)-3-Hydroxydecanoyl-[acyl-carrier protein] => H2O + trans-Dec-2-enoyl-[acyl-carrier protein] | cytosol | 4.2.1.59 | - | -
enoyl-[acyl-carrier-protein] reductase (NADH) (n-C10:0) | H+ + NADH + trans-Dec-2-enoyl-[acyl-carrier protein] => Decanoyl-ACP (n-C10:0ACP) + NAD+ | cytosol | 1.3.1.9 | HMPREF9590_RS06150 | -
3-oxoacyl-[acyl-carrier-protein] synthase (n-C12:0) | Decanoyl-ACP (n-C10:0ACP) + H+ + Malonyl-[acyl-carrier protein] => 3-Oxododecanoyl-[acyl-carrier protein] + acyl carrier protein + CO2 | cytosol | 2.3.1.41 | HMPREF9590_RS03525 and HMPREF9590_RS03535 | -
3-oxoacyl-[acyl-carrier-protein] reductase (n-C12:0) | 3-Oxododecanoyl-[acyl-carrier protein] + H+ + NADPH <=> (R)-3-Hydroxydodecanoyl-[acyl-carrier protein] + NADP+ | cytosol | 1.1.1.100 | HMPREF9590_RS06155 or HMPREF9590_RS07670 or HMPREF9590_RS00290 | -
3-hydroxyacyl-[acyl-carrier-protein] dehydratase (n-C12:0) | (R)-3-Hydroxydodecanoyl-[acyl-carrier protein] => H2O + trans-Dodec-2-enoyl-[acyl-carrier protein] | cytosol | 4.2.1.59 | - | -
enoyl-[acyl-carrier-protein] reductase (NADH) (n-C12:0) | H+ + NADH + trans-Dodec-2-enoyl-[acyl-carrier protein] => Dodecanoyl-ACP (n-C12:0ACP) + NAD+ | cytosol | 1.3.1.9 | HMPREF9590_RS06150 | -
3-oxoacyl-[acyl-carrier-protein] synthase (n-C14:0) | Dodecanoyl-ACP (n-C12:0ACP) + H+ + Malonyl-[acyl-carrier protein] => 3-Oxotetradecanoyl-[acyl-carrier protein] + acyl carrier protein + CO2 | cytosol | 2.3.1.41 | HMPREF9590_RS03525 and HMPREF9590_RS03535 | -
3-oxoacyl-[acyl-carrier-protein] reductase (n-C14:0) | 3-Oxotetradecanoyl-[acyl-carrier protein] + H+ + NADPH <=> (R)-3-Hydroxytetradecanoyl-[acyl-carrier protein] + NADP+ | cytosol | 1.1.1.100 | HMPREF9590_RS06155 or HMPREF9590_RS00290 or HMPREF9590_RS07670 | -
3-hydroxyacyl-[acyl-carrier-protein] dehydratase (n-C14:0) | (R)-3-Hydroxytetradecanoyl-[acyl-carrier protein] => H2O + trans-Tetradec-2-enoyl-[acyl-carrier protein] | cytosol | 4.2.1.59 | - | -
enoyl-[acyl-carrier-protein] reductase (NADH) (n-C14:0) | H+ + NADH + trans-Tetradec-2-enoyl-[acyl-carrier protein] => Myristoyl-ACP (n-C14:0ACP) + NAD+ | cytosol | 1.3.1.9 | HMPREF9590_RS06150 | -
3-oxoacyl-[acyl-carrier-protein] synthase (n-C16:0) | H+ + Malonyl-[acyl-carrier protein] + Myristoyl-ACP (n-C14:0ACP) => 3-Oxohexadecanoyl-[acyl-carrier protein] + acyl carrier protein + CO2 | cytosol | 2.3.1.41 | HMPREF9590_RS03525 and HMPREF9590_RS03535 | -
3-oxoacyl-[acyl-carrier-protein] reductase (n-C16:0) | 3-Oxohexadecanoyl-[acyl-carrier protein] + H+ + NADPH <=> R-3-hydroxypalmitoyl-[acyl-carrier protein] + NADP+ | cytosol | 1.1.1.100 | HMPREF9590_RS06155 or HMPREF9590_RS00290 or HMPREF9590_RS07670 | -
3-hydroxyacyl-[acyl-carrier-protein] dehydratase (n-C16:0) | R-3-hydroxypalmitoyl-[acyl-carrier protein] => H2O + trans-Hexadec-2-enoyl-[acyl-carrier protein] | cytosol | 4.2.1.59 | - | -
enoyl-[acyl-carrier-protein] reductase (NADH) (n-C16:0) | H+ + NADH + trans-Hexadec-2-enoyl-[acyl-carrier protein] => NAD+ + Palmitoyl-ACP (n-C16:0ACP) | cytosol | 1.3.1.9 | HMPREF9590_RS06150 | -
3-oxoacyl-[acyl-carrier-protein] synthase (n-C18:0) | H+ + Malonyl-[acyl-carrier protein] + Palmitoyl-ACP (n-C16:0ACP) => 3-Oxooctadecanoyl-[acyl-carrier protein] + acyl carrier protein + CO2 | cytosol | 2.3.1.41 | HMPREF9590_RS03525 and HMPREF9590_RS03535 | -
3-oxoacyl-[acyl-carrier-protein] reductase (n-C18:0) | 3-Oxooctadecanoyl-[acyl-carrier protein] + H+ + NADPH <=> (R)-3-Hydroxyoctadecanoyl-[acyl-carrier protein] + NADP+ | cytosol | 1.1.1.100 | HMPREF9590_RS06155 or HMPREF9590_RS00290 or HMPREF9590_RS07670 | -
3-hydroxyacyl-[acyl-carrier-protein] dehydratase (n-C18:0) | (R)-3-Hydroxyoctadecanoyl-[acyl-carrier protein] => H2O + trans-octadec-2-enoyl-[acyl-carrier protein] | cytosol | 4.2.1.59 | - | -
enoyl-[acyl-carrier-protein] reductase (NADH) (n-C18:0) | H+ + NADH + trans-octadec-2-enoyl-[acyl-carrier protein] => NAD+ + Octadecanoyl-ACP (n-C18:0ACP) | cytosol | 1.3.1.9 | HMPREF9590_RS06150 | -

Genes: HMPREF9590_RS06155, HMPREF9590_RS07670, HMPREF9590_RS00290, HMPREF9590_RS03535, HMPREF9590_RS03525, HMPREF9590_RS06150, WP_002515985.1, HMPREF9590_RS12800, HMPREF9590_RS06480, HMPREF9590_RS12795, HMPREF9590_RS09735